One subsystem of Generated from the BioCyc Pathway/Genome Database Ruegeria pomeroyi DSS-3 (C-CoMP-STC/rpom-fba), a genome-scale metabolic model of an organism or community that the file does not name: 34 reactions and 19 genes.
The model file names no subsystems; reactions are grouped by the subsystem or pathway that their identifiers have in BiGG, VMH, KEGG or MetaCyc, so a group may be only a fragment of its pathway.

1. RXN-12197, EC 3.6.1.6
   UDP + H2O -> phosphate + UMP + H+  (CCO-CYTOSOL)

2. RXN-14025, EC 3.1.3.5
   UMP + H2O -> uridine + phosphate  (CCO-CYTOSOL)

3. CYTIDEAM2-RXN, EC 3.5.4.5
   H+ + H2O + cytidine <-> uridine + ammonium  (CCO-CYTOSOL)
   Genes: SPO_RS15120 or SPO_RS14860

4. RXN-12002, EC 2.7.4.14, 2.7.4.22
   ATP + UMP -> ADP + UDP  (CCO-CYTOSOL)
   Genes: pyrH [SPO_RS08445]

5. THYKI-RXN, EC 2.7.1.145, 2.7.1.21
   thymidine + ATP -> H+ + dTMP + ADP  (CCO-CYTOSOL)
   Genes: SPO_RS04605

6. DTMPKI-RXN, EC 2.7.4.12, 2.7.4.13, 2.7.4.9
   ATP + dTMP -> ADP + dTDP  (CCO-CYTOSOL)
   Genes: tmk [SPO_RS13920]

7. DTDPKIN-RXN, EC 2.7.4.6
   ATP + dTDP -> ADP + dTTP  (CCO-CYTOSOL)
   Genes: ndk [SPO_RS12415]

8. RXN-11832, EC 2.7.4.14, 2.7.4.25
   ATP + CMP <-> ADP + CDP  (CCO-CYTOSOL)
   Genes: SPO_RS19860

9. CDPKIN-RXN, EC 2.7.4.6
   ATP + CDP -> ADP + CTP  (CCO-CYTOSOL)
   Genes: ndk [SPO_RS12415]

10. RXN-14118, EC 3.5.4.13
   H+ + CTP + H2O -> UTP + ammonium  (CCO-CYTOSOL)
   Genes: SPO_RS12680

11. RXN-12196, EC 3.6.1.15
   H2O + UTP -> H+ + phosphate + UDP  (CCO-CYTOSOL)

12. RXN-14325
   ATP + UTP + ammonia -> ADP + phosphate + CTP + H+  (CCO-CYTOSOL)
   Genes: SPO_RS06690

13. RXN-12195, EC 3.6.1.15
   H2O + CTP -> H+ + phosphate + CDP  (CCO-CYTOSOL)

14. RXN-12198, EC 3.6.1.6
   CDP + H2O -> phosphate + CMP + H+  (CCO-CYTOSOL)

15. CDPREDUCT-RXN, EC 1.17.4.1
   CDP + a reduced thioredoxin -> dCDP + an oxidized thioredoxin + H2O  (CCO-CYTOSOL)
   Genes: SPO_RS16180 or SPO_RS10830

16. DCDPKIN-RXN, EC 2.7.4.6
   ATP + dCDP -> ADP + dCTP  (CCO-CYTOSOL)
   Genes: ndk [SPO_RS12415]

17. DCTP-DEAM-RXN, EC 3.5.4.13
   H+ + H2O + dCTP -> ammonium + dUTP  (CCO-CYTOSOL)
   Genes: SPO_RS12680

18. DUTP-PYROP-RXN, EC 3.6.1.23, 3.6.1.9
   dUTP + H2O -> H+ + dUMP + diphosphate  (CCO-CYTOSOL)
   Genes: dut [SPO_RS02070] or mazG [SPO_RS12540]

19. RXN-8850, EC 2.1.1.148
   dUMP + a 5,10-methylenetetrahydrofolate + NADPH + H+ -> dTMP + a tetrahydrofolate + NADP+  (CCO-CYTOSOL)
   Genes: thyX [SPO_RS06485]

20. DCTP-PYROPHOSPHATASE-RXN, EC 3.6.1.12, 3.6.1.65, 3.6.1.9
   dCTP + H2O -> H+ + dCMP + diphosphate  (CCO-CYTOSOL)
   Genes: mazG [SPO_RS12540]

21. RXN-7913, EC 2.7.4.13, 2.7.4.14, 2.7.4.25
   ATP + dCMP -> ADP + dCDP  (CCO-CYTOSOL)

22. THIOREDOXIN-REDUCT-NADPH-RXN, EC 1.8.1.9
   an oxidized thioredoxin + NADPH + H+ -> a reduced thioredoxin + NADP+  (CCO-CYTOSOL)
   Genes: trxB [SPO_RS04550]

23. UDPREDUCT-RXN, EC 1.17.4.1
   UDP + a reduced thioredoxin -> dUDP + an oxidized thioredoxin + H2O  (CCO-CYTOSOL)
   Genes: SPO_RS10830 or SPO_RS16180

24. DUDPKIN-RXN, EC 2.7.4.6
   ATP + dUDP -> ADP + dUTP  (CCO-CYTOSOL)
   Genes: ndk [SPO_RS12415]

25. UDPKIN-RXN, EC 2.7.4.6
   ATP + UDP -> ADP + UTP  (CCO-CYTOSOL)
   Genes: ndk [SPO_RS12415]

26. THYM-PHOSPH-RXN, EC 2.4.2.2, 2.4.2.4
   phosphate + thymidine <-> 2-deoxy-alpha-D-ribose 1-phosphate + thymine  (CCO-CYTOSOL)
   Genes: SPO_RS14855

27. RXN0-6565, EC 1.3.1.1
   5,6-dihydrothymine + NAD+ <-> thymine + NADH + H+  (CCO-CYTOSOL)
   Genes: preA [SPO_RS09040]

28. RXN-11209, EC 1.3.1.2
   thymine + NADPH + H+ -> 5,6-dihydrothymine + NADP+  (CCO-CYTOSOL)

29. RXN-14026, EC 3.1.3.5, 3.1.3.91
   CMP + H2O -> cytidine + phosphate  (CCO-CYTOSOL)

30. DIHYDROURACIL-DEHYDROGENASE-NAD+-RXN, EC 1.3.1.1
   5,6-dihydrouracil + NAD+ <-> uracil + NADH + H+  (CCO-CYTOSOL)
   Genes: preA [SPO_RS09040]

31. 1.3.1.2-RXN
   uracil + NADPH + H+ -> 5,6-dihydrouracil + NADP+  (CCO-CYTOSOL)

32. DIHYDROPYRIMIDINASE-RXN, EC 3.5.2.2
   H2O + 5,6-dihydrouracil -> H+ + 3-ureidopropanoate  (CCO-CYTOSOL)
   Genes: hydA [SPO_RS09070]

33. BETA-UREIDOPROPIONASE-RXN, EC 3.5.1.6
   3-ureidopropanoate + H2O + 2 H+ -> beta-alanine + ammonium + CO2  (CCO-CYTOSOL)

34. URACIL-PRIBOSYLTRANS-RXN, EC 2.4.2.9
   5-phospho-alpha-D-ribose 1-diphosphate + uracil -> diphosphate + UMP  (CCO-CYTOSOL)
   Genes: upp [SPO_RS14840]

Subsystem: Pyrimidine metabolism